Lactobacillus helveticus strain MB2-1 (Tjmoutinho/Lactobacillus): Vitamin B6 metabolism
Organism: Lactobacillus helveticus
6 reactions and 3 genes.
The model file names no subsystems; reactions are grouped by the subsystem or pathway that their identifiers have in BiGG, VMH, KEGG or MetaCyc, so a group may be only a fragment of its pathway.

1. D-erythrose 4-phosphate:NAD+ oxidoreductase, EC 1.2.1.72
   H2O + NAD + D-Erythrose4-phosphate → NADH + 2 H+ + 4-Phosphoerythronate  (cytosol)
   Genes: 1587_._23_._peg_._772

2. ATP:pyridoxal 5'-phosphotransferase, EC 2.7.1.35
   ATP + Pyridoxal ⇌ ADP + Pyridoxal phosphate + H+  (cytosol)
   Genes: 1587_._23_._peg_._1239

3. ATP:pyridoxine 5'-phosphotransferase, EC 2.7.1.-, 2.7.1.35
   ATP + Pyridoxol ⇌ ADP + H+ + Pyridoxine phosphate  (cytosol)
   Genes: 1587_._23_._peg_._1239

4. ATP:pyridoxal 5'-phosphotransferase, EC 2.7.1.35
   ATP + PM ⇌ ADP + H+ + Pyridoxamine phosphate  (cytosol)
   Genes: 1587_._23_._peg_._1239

5. O-Phospho-4-hydroxy-L-threonine:2-oxoglutarate aminotransferase, EC 2.6.1.52
   2-Oxoglutarate + 4-(Phosphonooxy)-threonine ⇌ L-Glutamate + 2-Oxo-3-hydroxy-4-phosphobutanoate  (cytosol)
   Genes: 1587_._23_._peg_._1801

6. Pyridoxal 5-phosphate synthase
   L-Glutamine + Glyceraldehyde3-phosphate + D-Ribulose5-phosphate → 3 H2O + Phosphate + Pyridoxal phosphate + L-Glutamate + H+  (cytosol)